Pathway: Degradation of aromatic compounds - Sinorhizobium meliloti AK83
KEGG pathway smk01220
Organism: Sinorhizobium meliloti AK83 (Prokaryotes > Bacteria > Alphaproteobacteria > Sinorhizobium)
Projected from a reference pathway through KEGG orthologs, so not all of it need apply to this organism.
Class: Pathway map

Microorganisms are known to be capable of degrading diverse chemical substances including man-made chemicals in the environment that are mostly aromatic compounds. This diagram illustrates combination patterns of reaction modules for biodegradation of aromatic compounds, consisting of three main types of ring dihydroxylation modules, followed by meta- or ortho-cleavage modules, together with an optional preprocessing module for converting methyl group to carboxyl group on the aromatic ring.

[Reactions]
- Catechol => 2-Hydroxymuconate semialdehyde. Catechol + Oxygen <=> 2-Hydroxymuconate semialdehyde (R00816, EC 1.13.11.2). Catalysed by catechol 2,3-dioxygenase: Sinme_0695.
- 2-Hydroxymuconate <=> gamma-Oxalocrotonate (R03966, EC 5.3.2.6). Catalysed by 4-oxalocrotonate tautomerase: Sinme_1940, Sinme_3963, Sinme_5858.
- 4-Methylcatechol => 2-Hydroxy-5-methyl-cis,cis-muconic semialdehyde. 4-Methylcatechol + Oxygen <=> 2-Hydroxy-5-methyl-cis,cis-muconic semialdehyde (R05295, EC 1.13.11.2). Catalysed by catechol 2,3-dioxygenase: Sinme_0695.
- 2-Hydroxy-5-methyl-cis,cis-muconate <=> 2-Oxo-5-methyl-cis-muconate (R05389, EC 5.3.2.6). Catalysed by 4-oxalocrotonate tautomerase: Sinme_1940, Sinme_3963, Sinme_5858.
- trans-Cinnamate => cis-3-(3-Carboxyethenyl)-3,5-cyclohexadiene-1,2-diol. trans-Cinnamate + Oxygen + NADH + H+ <=> cis-3-(3-Carboxyethenyl)-3,5-cyclohexadiene-1,2-diol + NAD+ (R06783, EC 1.14.12.19). Catalysed by 3-phenylpropionate/trans-cinnamate dioxygenase ferredoxin reductase component: Sinme_0500, Sinme_2573, Sinme_2577, Sinme_5131; 3-phenylpropionate/trans-cinnamate dioxygenase ferredoxin component: Sinme_2576, Sinme_5132.
- 2-Oxo-2,3-dihydrofuran-5-acetate => 3-Oxoadipate. 2-Oxo-2,3-dihydrofuran-5-acetate + H2O <=> 3-Oxoadipate (R02991, EC 3.1.1.24). Catalysed by 3-oxoadipate enol-lactonase: Sinme_4251.
- 3,4-Dihydroxybenzoate => 3-Carboxy-cis,cis-muconate. 3,4-Dihydroxybenzoate + Oxygen <=> 3-Carboxy-cis,cis-muconate (R01631, EC 1.13.11.3). Catalysed by protocatechuate 3,4-dioxygenase, alpha subunit: Sinme_4254; protocatechuate 3,4-dioxygenase, beta subunit: Sinme_4253.
- 3-Carboxy-cis,cis-muconate => 2-Carboxy-2,5-dihydro-5-oxofuran-2-acetate. 2-Carboxy-2,5-dihydro-5-oxofuran-2-acetate <=> 3-Carboxy-cis,cis-muconate (R03307, EC 5.5.1.2). Catalysed by 3-carboxy-cis,cis-muconate cycloisomerase: Sinme_4255.
- 2-Carboxy-2,5-dihydro-5-oxofuran-2-acetate => 2-Oxo-2,3-dihydrofuran-5-acetate. 2-Carboxy-2,5-dihydro-5-oxofuran-2-acetate <=> 2-Oxo-2,3-dihydrofuran-5-acetate + CO2 (R03470, EC 4.1.1.44). Catalysed by 4-carboxymuconolactone decarboxylase: Sinme_4252, Sinme_5327, Sinme_6610.
- 4-Hydroxybenzoate => 3,4-Dihydroxybenzoate. 4-Hydroxybenzoate + Oxygen + NADPH + H+ <=> 3,4-Dihydroxybenzoate + NADP+ + H2O (R01298, EC 1.14.13.2). Catalysed by p-hydroxybenzoate 3-monooxygenase: Sinme_4246.
- 2,3-Dihydroxytoluene => 2-Hydroxy-6-keto-2,4-heptadienoate. 2,3-Dihydroxytoluene + Oxygen <=> 2-Hydroxy-6-keto-2,4-heptadienoate (R04089, EC 1.13.11.2). Catalysed by catechol 2,3-dioxygenase: Sinme_0695.
- Phenol => 4-Hydroxybenzoate. 4-Hydroxybenzoate <=> Phenol + CO2 (R01238, EC 4.1.1.61). Catalysed by flavin prenyltransferase: Sinme_4032.
- epsilon-Caprolactone => 6-Hydroxyhexanoic acid. epsilon-Caprolactone + H2O <=> 6-Hydroxyhexanoic acid (R03751, EC 3.1.1.17). Catalysed by gluconolactonase: Sinme_3731, Sinme_5391.
- 3-Vinylcatechol => 2-Hydroxy-6-oxoocta-2,4,7-trienoate. 3-Vinylcatechol + Oxygen <=> 2-Hydroxy-6-oxoocta-2,4,7-trienoate (R05404, EC 1.13.11.2). Catalysed by catechol 2,3-dioxygenase: Sinme_0695.
- Phenylpropanoate => cis-3-(Carboxy-ethyl)-3,5-cyclo-hexadiene-1,2-diol. Phenylpropanoate + Oxygen + NADH + H+ <=> cis-3-(Carboxy-ethyl)-3,5-cyclo-hexadiene-1,2-diol + NAD+ (R06782, EC 1.14.12.19). Catalysed by 3-phenylpropionate/trans-cinnamate dioxygenase ferredoxin reductase component: Sinme_0500, Sinme_2573, Sinme_2577, Sinme_5131; 3-phenylpropionate/trans-cinnamate dioxygenase ferredoxin component: Sinme_2576, Sinme_5132.
- 1-Hydroxymethylnaphthalene => 1-Naphthaldehyde. 1-Hydroxymethylnaphthalene + NAD+ <=> 1-Naphthaldehyde + NADH + H+ (R06917, EC 1.1.1.1). Catalysed by alcohol dehydrogenase: Sinme_0680; S-(hydroxymethyl)glutathione dehydrogenase / alcohol dehydrogenase: Sinme_1188, Sinme_3996.
- (2-Naphthyl)methanol => 2-Naphthaldehyde. (2-Naphthyl)methanol + NAD+ <=> 2-Naphthaldehyde + NADH + H+ (R06927, EC 1.1.1.1). Catalysed by alcohol dehydrogenase: Sinme_0680; S-(hydroxymethyl)glutathione dehydrogenase / alcohol dehydrogenase: Sinme_1188, Sinme_3996.
